Butanoate metabolism in Wolbachia endosymbiont of Drosophila simulans wNo
Subsystem of Path2Models BMID000000142654, a genome-scale metabolic model of Wolbachia endosymbiont of Drosophila simulans wNo. It holds 3 reactions and 9 genes.
The model assigns no subsystems; reactions are grouped by the KEGG pathway of their KEGG reaction, so a group may be only a fragment of its pathway. Arrows are two-way because the pipeline did not curate directions.

reaction | equation | compartment | EC | gene rule | PMID
Succinate:ubiquinone oxidoreductase | succinate(2-) + Ubiquinone <=> Ubiquinol + fumarate(2-) | intracellular | 1.3.5.1 | wNo_02290 or wNo_02820 or wNo_06260 or wNo_06270 | -
Acetyl-CoA:formate C-acetyltransferase | CoA + pyruvate <=> acetyl-CoA(4-) + formate | intracellular | 1.97.1.4, 2.3.1.54 | wNo_00330 or wNo_00360 or wNo_04520 or wNo_05260 or wNo_10880 | -
pyruvate:ferredoxin 2-oxidoreductase (CoA-acetylating) | H(+) + CO(2) + reduced ferredoxin + acetyl-CoA(4-) <=> CoA + oxidized ferredoxin + pyruvate | intracellular | 1.2.7.-, 1.2.7.1 | wNo_00330 or wNo_00360 or wNo_04520 or wNo_05260 or wNo_10880 | -

Genes: wNo_00330, wNo_00360, wNo_04520, wNo_05260, wNo_10880, wNo_02290, wNo_02820, wNo_06260, wNo_06270